Pathway: Microbial metabolism in diverse environments - Caldicellulosiruptor naganoensis
KEGG pathway cnag01120
Organism: Caldicellulosiruptor naganoensis (Prokaryotes > Bacteria > other Bacillota > Caldicellulosiruptor)
Genes are placed on KEGG's reference pathway by orthology. The organism may not use every step.
Only part of this genome's gene assignments is listed here.
Class: Pathway map

[Pentose phosphate pathway, non-oxidative phase, fructose-6P => ribose-5P (module M00007, complete in this genome)]
1) D-Fructose 6-phosphate + D-Glyceraldehyde 3-phosphate <=> D-Erythrose 4-phosphate + D-Xylulose 5-phosphate (R01067, EC 2.2.1.1). Catalysed by transketolase: OTJ99_000701, OTJ99_000702.
2) D-Erythrose 4-phosphate + D-Fructose 6-phosphate <=> Sedoheptulose 7-phosphate + D-Glyceraldehyde 3-phosphate. Sedoheptulose 7-phosphate + D-Glyceraldehyde 3-phosphate <=> D-Erythrose 4-phosphate + D-Fructose 6-phosphate (R08575, EC 2.2.1.2). Catalysed by transaldolase: fsa (OTJ99_001226).
3) Sedoheptulose 7-phosphate + D-Glyceraldehyde 3-phosphate <=> D-Ribose 5-phosphate + D-Xylulose 5-phosphate (R01641, EC 2.2.1.1). Catalysed by transketolase: OTJ99_000701, OTJ99_000702.
4) D-Xylulose 5-phosphate <=> D-Ribulose 5-phosphate. D-Ribulose 5-phosphate <=> D-Xylulose 5-phosphate (R01529, EC 5.1.3.1). Catalysed by ribulose-phosphate 3-epimerase: rpe (OTJ99_001188).
5) D-Ribulose 5-phosphate <=> D-Ribose 5-phosphate. D-Ribose 5-phosphate <=> D-Ribulose 5-phosphate (R01056, EC 5.3.1.6). Catalysed by ribose 5-phosphate isomerase B: rpiB (OTJ99_000540).

[Phosphate acetyltransferase-acetate kinase pathway, acetyl-CoA => acetate (module M00579, complete in this genome)]
1) Acetyl-CoA <=> Acetyl phosphate. Acetyl-CoA + Orthophosphate <=> CoA + Acetyl phosphate (R00230, EC 2.3.1.8). Catalysed by phosphate acetyltransferase: pta (OTJ99_001221).
2) Acetyl phosphate <=> Acetate. ATP + Acetate <=> ADP + Acetyl phosphate (R00315, EC 2.7.2.1). Catalysed by acetate kinase: OTJ99_001222.

[Reductive pentose phosphate cycle (Calvin cycle) (module M00165, partly present)]
1) CO2 + D-Ribulose 1,5-bisphosphate <=> 3-Phospho-D-glycerate. Reaction R00024.
2) 3-Phospho-D-glycerate <=> 3-Phospho-D-glyceroyl phosphate. ATP + 3-Phospho-D-glycerate <=> ADP + 3-Phospho-D-glyceroyl phosphate (R01512, EC 2.7.2.3). Catalysed by phosphoglycerate kinase: tpiA (OTJ99_001316).
3) 3-Phospho-D-glyceroyl phosphate <=> D-Glyceraldehyde 3-phosphate. D-Glyceraldehyde 3-phosphate + Orthophosphate + NAD+ <=> 3-Phospho-D-glyceroyl phosphate + NADH + H+ (R01061, EC 1.2.1.12). Catalysed by glyceraldehyde 3-phosphate dehydrogenase (phosphorylating): gap (OTJ99_001315).
4) D-Glyceraldehyde 3-phosphate <=> Glycerone phosphate (R01015, EC 5.3.1.1). Catalysed by triosephosphate isomerase (TIM): tpiA.
5) D-Glyceraldehyde 3-phosphate + Glycerone phosphate <=> D-Fructose 1,6-bisphosphate. D-Fructose 1,6-bisphosphate <=> Glycerone phosphate + D-Glyceraldehyde 3-phosphate (R01068, EC 4.1.2.13). Catalysed by fructose-bisphosphate aldolase, class II: fba (OTJ99_000529).
6) D-Fructose 1,6-bisphosphate <=> D-Fructose 6-phosphate. Reaction R00762.
7) D-Fructose 6-phosphate + D-Glyceraldehyde 3-phosphate <=> D-Erythrose 4-phosphate + D-Xylulose 5-phosphate. Reaction R01067 (OTJ99_000701, OTJ99_000702), as in step 1 of module M00007.
8) D-Erythrose 4-phosphate + Glycerone phosphate <=> Sedoheptulose 1,7-bisphosphate. Sedoheptulose 1,7-bisphosphate <=> Glycerone phosphate + D-Erythrose 4-phosphate (R01829, EC 4.1.2.13). Catalysed by fructose-bisphosphate aldolase, class II: fba.
9) From the product of step 7: D-Erythrose 4-phosphate + D-Fructose 6-phosphate <=> Sedoheptulose 7-phosphate + D-Glyceraldehyde 3-phosphate. Reaction R08575 (fsa), as in step 2 of module M00007.
10) From the product of step 8: Sedoheptulose 1,7-bisphosphate <=> Sedoheptulose 7-phosphate. Reaction R01845.
11) Sedoheptulose 7-phosphate + D-Glyceraldehyde 3-phosphate <=> D-Ribose 5-phosphate + D-Xylulose 5-phosphate. Reaction R01641 (OTJ99_000701, OTJ99_000702), as in step 3 of module M00007.
12) D-Ribose 5-phosphate <=> D-Ribulose 5-phosphate. Reaction R01056 (rpiB), as in step 5 of module M00007.
13) From the product of step 11: D-Xylulose 5-phosphate <=> D-Ribulose 5-phosphate. Reaction R01529 (rpe), as in step 4 of module M00007.
14) D-Ribulose 5-phosphate <=> D-Ribulose 1,5-bisphosphate. Reaction R01523.

[Pentose phosphate pathway (Pentose phosphate cycle) (module M00004, partly present)]
1) beta-D-Glucose 6-phosphate <=> D-Glucono-1,5-lactone 6-phosphate. Reaction R02736 or R10907.
2) D-Glucono-1,5-lactone 6-phosphate <=> 6-Phospho-D-gluconate. Reaction R02035.
3) 6-Phospho-D-gluconate <=> D-Ribulose 5-phosphate. Reaction R01528 or R10221.
4) D-Ribulose 5-phosphate <=> D-Xylulose 5-phosphate. Reaction R01529 (rpe), as in step 4 of module M00007.
5) From the product of step 3: D-Ribulose 5-phosphate <=> D-Ribose 5-phosphate. Reaction R01056 (rpiB), as in step 5 of module M00007.
6) D-Ribose 5-phosphate + D-Xylulose 5-phosphate <=> Sedoheptulose 7-phosphate + D-Glyceraldehyde 3-phosphate. Reaction R01641 (OTJ99_000701, OTJ99_000702), as in step 3 of module M00007.
7) Sedoheptulose 7-phosphate + D-Glyceraldehyde 3-phosphate <=> D-Erythrose 4-phosphate + D-Fructose 6-phosphate. Reaction R08575 (fsa), as in step 2 of module M00007.
8) D-Erythrose 4-phosphate + D-Xylulose 5-phosphate <=> D-Fructose 6-phosphate + D-Glyceraldehyde 3-phosphate. Reaction R01067 (OTJ99_000701, OTJ99_000702), as in step 1 of module M00007.
9) D-Fructose 6-phosphate <=> alpha-D-Glucose 6-phosphate. alpha-D-Glucose 6-phosphate <=> D-Fructose 6-phosphate (R13199, EC 5.3.1.9). Catalysed by glucose/mannose-6-phosphate isomerase: OTJ99_000527.
10) alpha-D-Glucose 6-phosphate <=> beta-D-Glucose 6-phosphate (R02739, EC 5.3.1.9). Catalysed by glucose/mannose-6-phosphate isomerase: OTJ99_000527.

[Semi-phosphorylative Entner-Doudoroff pathway, gluconate => glycerate-3P (module M00308, partly present)]
1) D-Gluconic acid <=> 2-Dehydro-3-deoxy-D-gluconate. Reaction R01538.
2) 2-Dehydro-3-deoxy-D-gluconate <=> 2-Dehydro-3-deoxy-6-phospho-D-gluconate. ATP + 2-Dehydro-3-deoxy-D-gluconate <=> ADP + 2-Dehydro-3-deoxy-6-phospho-D-gluconate (R01541, EC 2.7.1.45). Catalysed by 2-dehydro-3-deoxygluconokinase: OTJ99_002194.
3) 2-Dehydro-3-deoxy-6-phospho-D-gluconate <=> D-Glyceraldehyde 3-phosphate + Pyruvate (R05605, EC 4.1.2.14). Catalysed by 2-dehydro-3-deoxyphosphogluconate aldolase / (4S)-4-hydroxy-2-oxoglutarate aldolase: OTJ99_002195.
4) D-Glyceraldehyde 3-phosphate <=> 3-Phospho-D-glyceroyl phosphate. Reaction R01061 (gap), as in step 3 of module M00165.
5) 3-Phospho-D-glyceroyl phosphate <=> 3-Phospho-D-glycerate. Reaction R01512 (tpiA), as in step 2 of module M00165.

[Further reactions]
* Fumarate <=> (S)-Malate. (S)-Malate <=> Fumarate + H2O (R01082, EC 4.2.1.2). Catalysed by fumarate hydratase subunit alpha: OTJ99_002454; fumarate hydratase subunit beta: OTJ99_002123.
* Acetyl-CoA <=> Pyruvate. 2 Reduced ferredoxin + Acetyl-CoA + CO2 + 2 H+ <=> 2 Oxidized ferredoxin + Pyruvate + CoA (R01196, EC 1.2.7.1, 1.2.7.11). Catalysed by pyruvate ferredoxin oxidoreductase alpha subunit: OTJ99_001020, porA (OTJ99_001814); pyruvate ferredoxin oxidoreductase beta subunit: OTJ99_001813; pyruvate ferredoxin oxidoreductase delta subunit: OTJ99_001815; pyruvate ferredoxin oxidoreductase gamma subunit: OTJ99_001019, OTJ99_001816; 2-oxoglutarate/2-oxoacid ferredoxin oxidoreductase subunit alpha: OTJ99_001733; 2-oxoglutarate/2-oxoacid ferredoxin oxidoreductase subunit beta: OTJ99_001732.
* Pyruvate <=> Phosphoenolpyruvate. ATP + Pyruvate + Orthophosphate <=> AMP + Phosphoenolpyruvate + Diphosphate (R00206, EC 2.7.9.1). Catalysed by pyruvate, orthophosphate dikinase: ppdK (OTJ99_001313).
* Succinyl-CoA <=> 2-Oxoglutarate. 2 Reduced ferredoxin + Succinyl-CoA + CO2 + 2 H+ <=> 2 Oxidized ferredoxin + 2-Oxoglutarate + CoA (R01197, EC 1.2.7.11, 1.2.7.3). Catalysed by 2-oxoglutarate/2-oxoacid ferredoxin oxidoreductase subunit alpha: OTJ99_001733; 2-oxoglutarate/2-oxoacid ferredoxin oxidoreductase subunit beta: OTJ99_001732; 2-oxoglutarate ferredoxin oxidoreductase subunit delta: OTJ99_001734; 2-oxoglutarate ferredoxin oxidoreductase subunit gamma: OTJ99_001731.
* Isocitrate <=> cis-Aconitate. Isocitrate <=> cis-Aconitate + H2O (R01900, EC 4.2.1.3). Catalysed by aconitate hydratase A / 2-methylisocitrate dehydratase: OTJ99_002111.
* cis-Aconitate <=> Citrate. Citrate <=> cis-Aconitate + H2O (R01325, EC 4.2.1.3). Catalysed by aconitate hydratase A / 2-methylisocitrate dehydratase: OTJ99_002111.
* Oxaloacetate + Acetyl-CoA <=> Citrate. Citrate + CoA <=> Acetyl-CoA + H2O + Oxaloacetate (R00351, EC 2.3.3.3). Catalysed by citrate (Re)-synthase: OTJ99_002069, OTJ99_002115, OTJ99_002304.
* Glycine <=> L-Serine. 5,10-Methylenetetrahydrofolate + Glycine + H2O <=> Tetrahydrofolate + L-Serine (R00945, EC 2.1.2.1). Catalysed by glycine hydroxymethyltransferase: OTJ99_001201.
* D-Glycerate <=> 2-Phospho-D-glycerate. D-Glycerate + ATP <=> 2-Phospho-D-glycerate + ADP (R08572, EC 2.7.1.165). Catalysed by glycerate 2-kinase: OTJ99_000690.
* 2-Phospho-D-glycerate <=> Phosphoenolpyruvate. 2-Phospho-D-glycerate <=> Phosphoenolpyruvate + H2O (R00658, EC 4.2.1.11). Catalysed by enolase 1/2/3: eno (OTJ99_001318).
* CO2 <=> Formylmethanofuran. Formylmethanofuran + 2 Oxidized ferredoxin + H2O <=> Methanofuran + 2 Reduced ferredoxin + CO2 + 2 H+ (R03015, EC 1.2.7.12). Catalysed by formylmethanofuran dehydrogenase subunit E: OTJ99_002351.
* CO2 <=> CO. CO + H2O + 2 Oxidized ferredoxin <=> CO2 + 2 Reduced ferredoxin + 2 H+ (R07157, EC 1.2.7.4). Catalysed by anaerobic carbon-monoxide dehydrogenase iron sulfur subunit: OTJ99_000736, OTJ99_002180.
* Formate + Tetrahydrofolate <=> 10-Formyltetrahydrofolate. Tetrahydrofolate + Formate + ATP <=> ADP + Orthophosphate + 10-Formyltetrahydrofolate (R00943, EC 6.3.4.3). Catalysed by formate--tetrahydrofolate ligase: OTJ99_000570.
* 10-Formyltetrahydrofolate <=> 5,10-Methenyltetrahydrofolate. 5,10-Methenyltetrahydrofolate + H2O <=> 10-Formyltetrahydrofolate + H+ (R01655, EC 3.5.4.9). Catalysed by methylenetetrahydrofolate dehydrogenase (NADP+) / methenyltetrahydrofolate cyclohydrolase: folD (OTJ99_001127).
* 5,10-Methenyltetrahydrofolate <=> 5,10-Methylenetetrahydrofolate. 5,10-Methylenetetrahydrofolate + NADP+ <=> 5,10-Methenyltetrahydrofolate + NADPH (R01220, EC 1.5.1.5). Catalysed by methylenetetrahydrofolate dehydrogenase (NADP+) / methenyltetrahydrofolate cyclohydrolase: folD.
* 5,10-Methylenetetrahydrofolate <=> 5-Methyltetrahydrofolate. 5-Methyltetrahydrofolate + NAD+ <=> 5,10-Methylenetetrahydrofolate + NADH + H+ (R07168, EC 1.5.1.54). Catalysed by methionine synthase / methylenetetrahydrofolate reductase (NADH): OTJ99_000490.
* (2R)-O-Phospho-3-sulfolactate <=> (2R)-3-Sulfolactate. (2R)-O-Phospho-3-sulfolactate + H2O <=> (2R)-3-Sulfolactate + Orthophosphate (R05789, EC 3.1.3.71). Catalysed by 2-phosphosulfolactate phosphatase: OTJ99_002346.
* D-Glyceraldehyde <=> D-Glycerate. D-Glyceraldehyde + H2O + Oxidized ferredoxin <=> D-Glycerate + H+ + Reduced ferredoxin (R08571, EC 1.2.7.5). Catalysed by aldehyde:ferredoxin oxidoreductase: OTJ99_000737.
* L-Aspartate <=> 4-Phospho-L-aspartate. ATP + L-Aspartate <=> ADP + 4-Phospho-L-aspartate (R00480, EC 2.7.2.4). Catalysed by aspartate kinase: OTJ99_000759.
* 4-Phospho-L-aspartate <=> L-Aspartate 4-semialdehyde. L-Aspartate 4-semialdehyde + Orthophosphate + NADP+ <=> 4-Phospho-L-aspartate + NADPH + H+ (R02291, EC 1.2.1.11). Catalysed by aspartate-semialdehyde dehydrogenase: OTJ99_001700.
* L-Ribulose 5-phosphate <=> D-Xylulose 5-phosphate (R05850, EC 5.1.3.4). Catalysed by L-ribulose-5-phosphate 4-epimerase: OTJ99_002070.
* D-Fructose 6-phosphate <=> D-Fructose 1,6-bisphosphate. ATP + D-Fructose 6-phosphate <=> ADP + D-Fructose 1,6-bisphosphate (R00756, EC 2.7.1.11). Catalysed by 6-phosphofructokinase 1: pfkA (OTJ99_001468); ATP-dependent phosphofructokinase / diphosphate-dependent phosphofructokinase: OTJ99_000887.
* (Z)-But-2-ene-1,2,3-tricarboxylate <=> (2S,3R)-3-Hydroxybutane-1,2,3-tricarboxylate. (2S,3R)-3-Hydroxybutane-1,2,3-tricarboxylate <=> (Z)-But-2-ene-1,2,3-tricarboxylate + H2O (R04425, EC 4.2.1.99). Catalysed by aconitate hydratase A / 2-methylisocitrate dehydratase: OTJ99_002111.
* Acetylene <=> Ethylene. Acetylene + Reduced ferredoxin + 2 H+ + ATP + H2O <=> Ethylene + Oxidized ferredoxin + ADP + Orthophosphate (R05496, EC 1.18.6.1). Catalysed by nitrogenase molybdenum-iron protein alpha chain: OTJ99_002311; nitrogenase iron protein NifH: nifH (OTJ99_002314); nitrogenase molybdenum-iron protein beta chain: OTJ99_002310.
* Pyruvate <=> Phosphoenolpyruvate. ATP + Pyruvate <=> ADP + Phosphoenolpyruvate (R00200, EC 2.7.1.40). Catalysed by pyruvate kinase: pyk (OTJ99_001467).
* L-Glutamate <=> L-Glutamyl-tRNA(Glu). tRNA(Glu) + L-Glutamate + ATP <=> L-Glutamyl-tRNA(Glu) + Diphosphate + AMP (R05578, EC 6.1.1.17). Catalysed by glutamyl-tRNA synthetase: gltX (OTJ99_001093).
* Isocitrate <=> 2-Oxoglutarate. Isocitrate + NAD+ <=> 2-Oxoglutarate + CO2 + NADH + H+ (R00709, EC 1.1.1.41). Catalysed by isocitrate dehydrogenase (NAD+): OTJ99_002110.
* 3-Phospho-D-glycerate <=> 3-Phosphonooxypyruvate. 3-Phospho-D-glycerate + NAD+ <=> 3-Phosphonooxypyruvate + NADH + H+ (R01513, EC 1.1.1.95). Catalysed by D-3-phosphoglycerate dehydrogenase / 2-oxoglutarate reductase: serA (OTJ99_000652).
* Glycerone phosphate <=> Methylglyoxal. Glycerone phosphate <=> Methylglyoxal + Orthophosphate (R01016, EC 4.2.3.3). Catalysed by methylglyoxal synthase: mgsA (OTJ99_001423).
* D-Fructose 6-phosphate <=> D-Fructose 1,6-bisphosphate. Diphosphate + D-Fructose 6-phosphate <=> Orthophosphate + D-Fructose 1,6-bisphosphate (R00764, EC 2.7.1.90). Catalysed by ATP-dependent phosphofructokinase / diphosphate-dependent phosphofructokinase: OTJ99_000887.
* D-Ribose 5-phosphate <=> 5-Phospho-alpha-D-ribose 1-diphosphate. ATP + D-Ribose 5-phosphate <=> AMP + 5-Phospho-alpha-D-ribose 1-diphosphate (R01049, EC 2.7.6.1). Catalysed by ribose-phosphate pyrophosphokinase: OTJ99_000544.
* L-Serine <=> O-Acetyl-L-serine. L-Serine + Acetyl-CoA <=> O-Acetyl-L-serine + CoA (R00586, EC 2.3.1.30). Catalysed by serine O-acetyltransferase: cysE (OTJ99_000469).
* Hydrogen sulfide + O-Acetyl-L-serine <=> Acetate + L-Cysteine. O-Acetyl-L-serine + Hydrogen sulfide <=> L-Cysteine + Acetate (R00897, EC 2.5.1.47). Catalysed by cysteine synthase: cysK (OTJ99_001571).
* L-Serine <=> 5,10-Methylenetetrahydromethanopterin. L-Serine + 5,6,7,8-Tetrahydromethanopterin <=> 5,10-Methylenetetrahydromethanopterin + Glycine + H2O (R09099, EC 2.1.2.1). Catalysed by glycine hydroxymethyltransferase: OTJ99_001201.
* 2-Phospho-D-glycerate <=> 3-Phospho-D-glycerate (R01518, EC 5.4.2.12). Catalysed by 2,3-bisphosphoglycerate-independent phosphoglycerate mutase: gpmI (OTJ99_001317).
* alpha-D-Glucose 6-phosphate <=> beta-D-Fructose 6-phosphate (R02740, EC 5.3.1.9). Catalysed by glucose/mannose-6-phosphate isomerase: OTJ99_000527.
* Formate <=> CO2. Formate + NAD+ <=> H+ + CO2 + NADH (R00519, EC 1.17.1.9). Catalysed by formate dehydrogenase major subunit: OTJ99_000391.
* Formylmethanofuran <=> Formate. Formylmethanofuran + H2O <=> Formate + Methanofuran (R08060, EC 1.2.7.12). Catalysed by formylmethanofuran dehydrogenase subunit E: OTJ99_002351.
* L-Aspartate 4-semialdehyde <=> (2S,4S)-4-Hydroxy-2,3,4,5-tetrahydrodipicolinate. L-Aspartate 4-semialdehyde + Pyruvate <=> (2S,4S)-4-Hydroxy-2,3,4,5-tetrahydrodipicolinate + H2O (R10147, EC 4.3.3.7). Catalysed by 4-hydroxy-tetrahydrodipicolinate synthase: dapA (OTJ99_001701).
* Urea <=> HCO3- + Ammonia. Urea + 2 H2O <=> HCO3- + 2 Ammonia (R13420, EC 3.5.1.5). Catalysed by urease subunit alpha: ureC (OTJ99_002315); urease subunit beta: ureB (OTJ99_002316); urease subunit gamma: ureA (OTJ99_002317).
* Ammonia <=> L-Glutamine. ATP + L-Glutamate + Ammonia <=> ADP + Orthophosphate + L-Glutamine (R00253, EC 6.3.1.2). Catalysed by glutamine synthetase: glnA (OTJ99_000551).
* 3'-Phosphoadenylyl sulfate <=> Adenylyl sulfate. 3'-Phosphoadenylyl sulfate + H2O <=> Adenylyl sulfate + Orthophosphate (R00508, EC 3.1.3.7). Catalysed by bifunctional oligoribonuclease and PAP phosphatase NrnA: OTJ99_001194.
* Nitrogen <=> Ammonia. 16 ATP + Nitrogen + 8 Reduced ferredoxin + 8 H+ + 16 H2O <=> 16 Orthophosphate + 16 ADP + 8 Oxidized ferredoxin + 2 Ammonia + Hydrogen (R05185, EC 1.18.6.1). Catalysed by nitrogenase molybdenum-iron protein alpha chain: OTJ99_002311; nitrogenase iron protein NifH: nifH; nitrogenase molybdenum-iron protein beta chain: OTJ99_002310.
* D-Glucose 1-phosphate <=> UDP-glucose. UTP + D-Glucose 1-phosphate <=> Diphosphate + UDP-glucose (R00289, EC 2.7.7.9). Catalysed by UTP--glucose-1-phosphate uridylyltransferase: galU (OTJ99_001682).
* O-Phospho-L-serine <=> L-Serine. O-Phospho-L-serine + H2O <=> L-Serine + Orthophosphate (R00582, EC 3.1.3.3). Catalysed by phosphoserine phosphatase: OTJ99_001407.
* Ethanol <=> Acetaldehyde. Ethanol + NAD+ <=> Acetaldehyde + NADH + H+ (R00754, EC 1.1.1.1). Catalysed by alcohol dehydrogenase: OTJ99_000479.
* D-Fructose 1-phosphate <=> Glycerone phosphate. D-Fructose 1-phosphate <=> Glycerone phosphate + D-Glyceraldehyde (R02568, EC 4.1.2.13). Catalysed by fructose-bisphosphate aldolase, class II: fba.
* beta-D-Glucose <=> beta-D-Glucose 6-phosphate. ATP + beta-D-Glucose <=> ADP + beta-D-Glucose 6-phosphate (R01600, EC 2.7.1.2). Catalysed by glucokinase: OTJ99_002058.
* alpha-D-Glucose <=> alpha-D-Glucose 6-phosphate. ATP + alpha-D-Glucose <=> ADP + alpha-D-Glucose 6-phosphate (R01786, EC 2.7.1.2). Catalysed by glucokinase: OTJ99_002058.
* L-Homoserine <=> O-Phospho-L-homoserine. ATP + L-Homoserine <=> ADP + O-Phospho-L-homoserine (R01771, EC 2.7.1.39). Catalysed by homoserine kinase: thrB (OTJ99_000760).
* O-Phospho-L-homoserine <=> L-Threonine. O-Phospho-L-homoserine + H2O <=> L-Threonine + Orthophosphate (R01466, EC 4.2.3.1). Catalysed by threonine synthase: thrC (OTJ99_000563).
* L-Homoserine <=> L-Aspartate 4-semialdehyde. L-Homoserine + NAD+ <=> L-Aspartate 4-semialdehyde + NADH + H+ (R01773, EC 1.1.1.3). Catalysed by homoserine dehydrogenase: OTJ99_000761.
* L-Homoserine <=> L-Aspartate 4-semialdehyde. L-Homoserine + NADP+ <=> L-Aspartate 4-semialdehyde + NADPH + H+ (R01775, EC 1.1.1.3). Catalysed by homoserine dehydrogenase: OTJ99_000761.
* L-Homoserine <=> O-Succinyl-L-homoserine. Succinyl-CoA + L-Homoserine <=> CoA + O-Succinyl-L-homoserine (R01777, EC 2.3.1.46). Catalysed by homoserine O-acetyltransferase/O-succinyltransferase: OTJ99_001713.
* (S)-Lactate <=> Pyruvate. (S)-Lactate + NAD+ <=> Pyruvate + NADH + H+ (R00703, EC 1.1.1.27). Catalysed by L-lactate dehydrogenase: OTJ99_000794.
* N-Succinyl-LL-2,6-diaminoheptanedioate <=> LL-2,6-Diaminoheptanedioate. N-Succinyl-LL-2,6-diaminoheptanedioate + H2O <=> Succinate + LL-2,6-Diaminoheptanedioate (R02734, EC 3.5.1.18). Catalysed by succinyl-diaminopimelate desuccinylase: pepV (OTJ99_000357).
* LL-2,6-Diaminoheptanedioate <=> meso-2,6-Diaminoheptanedioate (R02735, EC 5.1.1.7). Catalysed by diaminopimelate epimerase: dapF (OTJ99_000659).
* meso-2,6-Diaminoheptanedioate <=> L-Lysine. meso-2,6-Diaminoheptanedioate <=> L-Lysine + CO2 (R00451, EC 4.1.1.20). Catalysed by diaminopimelate decarboxylase: lysA (OTJ99_001915).
* L-Fuculose 1-phosphate <=> (S)-Lactaldehyde + Glycerone phosphate. L-Fuculose 1-phosphate <=> Glycerone phosphate + (S)-Lactaldehyde (R02262, EC 4.1.2.17). Catalysed by L-fuculose-phosphate aldolase: OTJ99_000318.
* D-Fructose <=> D-Fructose 1-phosphate. Protein N(pi)-phospho-L-histidine + D-Fructose <=> Protein histidine + D-Fructose 1-phosphate (R03232, EC 2.7.1.202). Catalysed by fructose PTS system EIIBC or EIIC component: OTJ99_000179.
* D-Allose 6-phosphate <=> D-Allulose 6-phosphate (R09030, EC 5.3.1.6). Catalysed by ribose 5-phosphate isomerase B: rpiB.
* 2,3,4,5-Tetrahydrodipicolinate <=> (2S,4S)-4-Hydroxy-2,3,4,5-tetrahydrodipicolinate. 2,3,4,5-Tetrahydrodipicolinate + NAD+ + H2O <=> (2S,4S)-4-Hydroxy-2,3,4,5-tetrahydrodipicolinate + NADH + H+ (R04198, EC 1.17.1.8). Catalysed by 4-hydroxy-tetrahydrodipicolinate reductase: dapB (OTJ99_001702).
* 2,3,4,5-Tetrahydrodipicolinate <=> (2S,4S)-4-Hydroxy-2,3,4,5-tetrahydrodipicolinate. 2,3,4,5-Tetrahydrodipicolinate + NADP+ + H2O <=> (2S,4S)-4-Hydroxy-2,3,4,5-tetrahydrodipicolinate + NADPH + H+ (R04199, EC 1.17.1.8). Catalysed by 4-hydroxy-tetrahydrodipicolinate reductase: dapB.
* N-Succinyl-LL-2,6-diaminoheptanedioate <=> N-Succinyl-2-L-amino-6-oxoheptanedioate. N-Succinyl-LL-2,6-diaminoheptanedioate + 2-Oxoglutarate <=> N-Succinyl-2-L-amino-6-oxoheptanedioate + L-Glutamate (R04475, EC 2.6.1.17). Catalysed by acetylornithine/N-succinyldiaminopimelate aminotransferase: OTJ99_000874.
* trans-3-Chloro-2-propene-1-ol <=> trans-3-Chloroallyl aldehyde. trans-3-Chloro-2-propene-1-ol + NAD+ <=> trans-3-Chloroallyl aldehyde + NADH + H+ (R05233, EC 1.1.1.1). Catalysed by alcohol dehydrogenase: OTJ99_000479.
* cis-3-Chloro-2-propene-1-ol <=> cis-3-Chloroallyl aldehyde. cis-3-Chloro-2-propene-1-ol + NAD+ <=> cis-3-Chloroallyl aldehyde + NADH + H+ (R05234, EC 1.1.1.1). Catalysed by alcohol dehydrogenase: OTJ99_000479.
* 1-Hydroxymethylnaphthalene <=> 1-Naphthaldehyde. 1-Hydroxymethylnaphthalene + NAD+ <=> 1-Naphthaldehyde + NADH + H+ (R06917, EC 1.1.1.1). Catalysed by alcohol dehydrogenase: OTJ99_000479.
* (2-Naphthyl)methanol <=> 2-Naphthaldehyde. (2-Naphthyl)methanol + NAD+ <=> 2-Naphthaldehyde + NADH + H+ (R06927, EC 1.1.1.1). Catalysed by alcohol dehydrogenase: OTJ99_000479.
* 2,4-Diamino-6-nitrotoluene <=> 2,4-Diamino-6-hydroxylaminotoluene (R08034, EC 1.2.7.1). Catalysed by pyruvate ferredoxin oxidoreductase alpha subunit: OTJ99_001020, porA; pyruvate ferredoxin oxidoreductase beta subunit: OTJ99_001813; pyruvate ferredoxin oxidoreductase delta subunit: OTJ99_001815; pyruvate ferredoxin oxidoreductase gamma subunit: OTJ99_001019, OTJ99_001816; anaerobic carbon-monoxide dehydrogenase iron sulfur subunit: OTJ99_000736, OTJ99_002180.

[Modules complete in this genome]
* Pentose phosphate pathway, non-oxidative phase, fructose-6P => ribose-5P (M00007)
* Phosphate acetyltransferase-acetate kinase pathway, acetyl-CoA => acetate (M00579)
* Nitrogen fixation, nitrogen => ammonia (M00175)
